# Carbon metabolism - Oleiphilus messinensis
KEGG pathway ome01200
Organism: Oleiphilus messinensis (Prokaryotes > Bacteria > other Gammaproteobacteria > Oleiphilus)
Derived from the reference map by orthology, which does not show that the pathway is active here.
Class: Pathway map

Citrate cycle (TCA cycle, Krebs cycle) (module M00009, complete in this genome):
Step 1: Acetyl-CoA + Oxaloacetate <=> Citrate. Citrate + CoA <=> Acetyl-CoA + H2O + Oxaloacetate (R00351, EC 2.3.3.1, 2.3.3.5). Catalysed by citrate synthase: OLMES_3439; 2-methylcitrate synthase: OLMES_5291.
Step 2: Citrate => Isocitrate. Citrate <=> cis-Aconitate + H2O (R01325, EC 4.2.1.3). Catalysed by aconitate hydratase 2 / 2-methylisocitrate dehydratase: OLMES_2230. Then: Isocitrate <=> cis-Aconitate + H2O (R01900, EC 4.2.1.3). Catalysed by aconitate hydratase 2 / 2-methylisocitrate dehydratase: OLMES_2230. Alternatively: Citrate <=> Isocitrate (R01324, EC 4.2.1.3). Catalysed by aconitate hydratase 2 / 2-methylisocitrate dehydratase: OLMES_2230.
Step 3: Isocitrate => 2-Oxoglutarate. Isocitrate + NADP+ <=> Oxalosuccinate + NADPH + H+ (R01899, EC 1.1.1.42). Catalysed by isocitrate dehydrogenase: OLMES_2059, OLMES_5514. Then: Oxalosuccinate <=> 2-Oxoglutarate + CO2 (R00268, EC 1.1.1.42). Catalysed by isocitrate dehydrogenase: OLMES_2059, OLMES_5514. Alternatively: Isocitrate + NADP+ <=> 2-Oxoglutarate + CO2 + NADPH + H+ (R00267, EC 1.1.1.42). Catalysed by isocitrate dehydrogenase: OLMES_2059, OLMES_5514.
Step 4: 2-Oxoglutarate + Enzyme N6-(lipoyl)lysine => [Dihydrolipoyllysine-residue succinyltransferase] S-succinyldihydrolipoyllysine. 2-Oxoglutarate + Thiamin diphosphate <=> 3-Carboxy-1-hydroxypropyl-ThPP + CO2 (R00621, EC 1.2.4.2). Catalysed by 2-oxoglutarate dehydrogenase E1 component: OLMES_3434. Then: 3-Carboxy-1-hydroxypropyl-ThPP + Enzyme N6-(lipoyl)lysine <=> [Dihydrolipoyllysine-residue succinyltransferase] S-succinyldihydrolipoyllysine + Thiamin diphosphate (R03316, EC 1.2.4.2). Catalysed by 2-oxoglutarate dehydrogenase E1 component: OLMES_3434. Alternatively: 2-Oxoglutarate + Enzyme N6-(lipoyl)lysine <=> [Dihydrolipoyllysine-residue succinyltransferase] S-succinyldihydrolipoyllysine + CO2 (R01700, EC 1.2.4.2). Catalysed by 2-oxoglutarate dehydrogenase E1 component: OLMES_3434.
Step 5: [Dihydrolipoyllysine-residue succinyltransferase] S-succinyldihydrolipoyllysine => Succinyl-CoA + Enzyme N6-(dihydrolipoyl)lysine. Succinyl-CoA + Enzyme N6-(dihydrolipoyl)lysine <=> CoA + [Dihydrolipoyllysine-residue succinyltransferase] S-succinyldihydrolipoyllysine (R02570, EC 2.3.1.61). Catalysed by 2-oxoglutarate dehydrogenase E2 component (dihydrolipoamide succinyltransferase): OLMES_3433.
Step 6: Enzyme N6-(dihydrolipoyl)lysine => Enzyme N6-(lipoyl)lysine. Enzyme N6-(dihydrolipoyl)lysine + NAD+ <=> Enzyme N6-(lipoyl)lysine + NADH + H+ (R07618, EC 1.8.1.4). Catalysed by dihydrolipoyl dehydrogenase: OLMES_3432.
Step 7: Succinyl-CoA <=> Succinate. ATP + Succinate + CoA <=> ADP + Orthophosphate + Succinyl-CoA (R00405, EC 6.2.1.5). Catalysed by succinyl-CoA synthetase alpha subunit: OLMES_3430; succinyl-CoA synthetase beta subunit: OLMES_3431.
Step 8: Succinate <=> Fumarate. Quinone + Succinate <=> Hydroquinone + Fumarate (R02164, EC 1.3.5.1). Catalysed by succinate dehydrogenase flavoprotein subunit: OLMES_3436; succinate dehydrogenase iron-sulfur subunit: OLMES_3435; succinate dehydrogenase cytochrome b subunit: OLMES_3438; succinate dehydrogenase membrane anchor subunit: OLMES_3437.
Step 9: Fumarate <=> (S)-Malate. (S)-Malate <=> Fumarate + H2O (R01082, EC 4.2.1.2). Catalysed by fumarate hydratase, class I: OLMES_3479; fumarate hydratase, class II: OLMES_5191.
Step 10: (S)-Malate => Oxaloacetate. (S)-Malate + NAD+ <=> Oxaloacetate + NADH + H+ (R00342, EC 1.1.1.37). Catalysed by malate dehydrogenase: OLMES_0200. Alternatively: (S)-Malate + Quinone <=> Oxaloacetate + Hydroquinone (R00361, EC 1.1.5.4). Catalysed by malate dehydrogenase (quinone): OLMES_2653, OLMES_4453.

Methylcitrate cycle (module M00982, complete in this genome):
Step 1: Oxaloacetate + Propanoyl-CoA <=> 2-Methylcitrate. 2-Methylcitrate + CoA <=> Propanoyl-CoA + Oxaloacetate + H2O (R00931, EC 2.3.3.5). Catalysed by 2-methylcitrate synthase: OLMES_5291.
Step 2: 2-Methylcitrate => 2-Methyl-trans-aconitate. 2-Methylcitrate <=> 2-Methyl-trans-aconitate + H2O (R11263, EC 4.2.1.117). Catalysed by 2-methylcitrate dehydratase (2-methyl-trans-aconitate forming): OLMES_5290.
Step 3: 2-Methyl-trans-aconitate <=> (Z)-But-2-ene-1,2,3-tricarboxylate (R11264, EC 5.3.3.-). Catalysed by 2-methylaconitate isomerase: OLMES_5289.
Step 4: (Z)-But-2-ene-1,2,3-tricarboxylate <=> (2S,3R)-3-Hydroxybutane-1,2,3-tricarboxylate. (2S,3R)-3-Hydroxybutane-1,2,3-tricarboxylate <=> (Z)-But-2-ene-1,2,3-tricarboxylate + H2O (R04425, EC 4.2.1.99). Catalysed by aconitate hydratase 2 / 2-methylisocitrate dehydratase: OLMES_2230.
Step 5: (2S,3R)-3-Hydroxybutane-1,2,3-tricarboxylate <=> Succinate. (2S,3R)-3-Hydroxybutane-1,2,3-tricarboxylate <=> Pyruvate + Succinate (R00409, EC 4.1.3.30). Catalysed by isocitrate/methylisocitrate lyase: OLMES_5156; methylisocitrate lyase: OLMES_5292.
Step 6: Succinate <=> Fumarate. Reaction R02164 (OLMES_3436, OLMES_3435, OLMES_3438, OLMES_3437), as in step 8 of module M00009.
Step 7: Fumarate <=> (S)-Malate. Reaction R01082 (OLMES_3479, OLMES_5191), as in step 9 of module M00009.
Step 8: (S)-Malate => Oxaloacetate. Reaction R00342 (OLMES_0200), as in step 10 of module M00009. Alternatively: Reaction R00361 (OLMES_2653, OLMES_4453), as in step 10 of module M00009.

Glycolysis, core module involving three-carbon compounds (module M00002, complete in this genome):
Step 1: Glycerone phosphate <=> D-Glyceraldehyde 3-phosphate. D-Glyceraldehyde 3-phosphate <=> Glycerone phosphate (R01015, EC 5.3.1.1). Catalysed by triosephosphate isomerase (TIM): OLMES_1495.
Step 2: D-Glyceraldehyde 3-phosphate <=> 3-Phospho-D-glyceroyl phosphate. D-Glyceraldehyde 3-phosphate + Orthophosphate + NAD+ <=> 3-Phospho-D-glyceroyl phosphate + NADH + H+ (R01061, EC 1.2.1.12). Catalysed by glyceraldehyde 3-phosphate dehydrogenase (phosphorylating): OLMES_0551, OLMES_2604.
Step 3: 3-Phospho-D-glyceroyl phosphate <=> 3-Phospho-D-glycerate. ATP + 3-Phospho-D-glycerate <=> ADP + 3-Phospho-D-glyceroyl phosphate (R01512, EC 2.7.2.3). Catalysed by phosphoglycerate kinase: OLMES_1719.
Step 4: 3-Phospho-D-glycerate <=> 2-Phospho-D-glycerate. 2-Phospho-D-glycerate <=> 3-Phospho-D-glycerate (R01518, EC 5.4.2.11, 5.4.2.12). Catalysed by 2,3-bisphosphoglycerate-dependent phosphoglycerate mutase: OLMES_4799; 2,3-bisphosphoglycerate-independent phosphoglycerate mutase: OLMES_1619.
Step 5: 2-Phospho-D-glycerate <=> Phosphoenolpyruvate. 2-Phospho-D-glycerate <=> Phosphoenolpyruvate + H2O (R00658, EC 4.2.1.11). Catalysed by enolase 1/2/3: OLMES_3645.
Step 6: Phosphoenolpyruvate => Pyruvate. ATP + Pyruvate <=> ADP + Phosphoenolpyruvate (R00200, EC 2.7.1.40). Catalysed by pyruvate kinase: OLMES_0550.

Pentose phosphate pathway, non-oxidative phase, fructose-6P => ribose-5P (module M00007, complete in this genome):
Step 1: D-Fructose 6-phosphate + D-Glyceraldehyde 3-phosphate <=> D-Erythrose 4-phosphate + D-Xylulose 5-phosphate (R01067, EC 2.2.1.1). Catalysed by transketolase: OLMES_1717, OLMES_5573, OLMES_5574.
Step 2: D-Erythrose 4-phosphate + D-Fructose 6-phosphate <=> Sedoheptulose 7-phosphate + D-Glyceraldehyde 3-phosphate. Sedoheptulose 7-phosphate + D-Glyceraldehyde 3-phosphate <=> D-Erythrose 4-phosphate + D-Fructose 6-phosphate (R08575, EC 2.2.1.2). Catalysed by transaldolase: OLMES_2617.
Step 3: Sedoheptulose 7-phosphate + D-Glyceraldehyde 3-phosphate <=> D-Ribose 5-phosphate + D-Xylulose 5-phosphate (R01641, EC 2.2.1.1). Catalysed by transketolase: OLMES_1717, OLMES_5573, OLMES_5574.
Step 4: D-Xylulose 5-phosphate <=> D-Ribulose 5-phosphate. D-Ribulose 5-phosphate <=> D-Xylulose 5-phosphate (R01529, EC 5.1.3.1). Catalysed by ribulose-phosphate 3-epimerase: OLMES_4530.
Step 5: D-Ribulose 5-phosphate <=> D-Ribose 5-phosphate. D-Ribose 5-phosphate <=> D-Ribulose 5-phosphate (R01056, EC 5.3.1.6). Catalysed by ribose 5-phosphate isomerase A: OLMES_0985.

Glyoxylate cycle (module M00012, complete in this genome):
Step 1: Acetyl-CoA + Oxaloacetate <=> Citrate. Reaction R00351 (OLMES_3439, OLMES_5291), as in step 1 of module M00009.
Step 2: Citrate => cis-Aconitate. Reaction R01325 (OLMES_2230), as in step 2 of module M00009.
Step 3: cis-Aconitate => Isocitrate. Reaction R01900 (OLMES_2230), as in step 2 of module M00009.
Step 4: Isocitrate => Glyoxylate. Isocitrate <=> Succinate + Glyoxylate (R00479, EC 4.1.3.1). Catalysed by isocitrate/methylisocitrate lyase: OLMES_5156.
Step 5: Acetyl-CoA + Glyoxylate <=> (S)-Malate. (S)-Malate + CoA <=> Acetyl-CoA + H2O + Glyoxylate (R00472, EC 2.3.3.9). Catalysed by malate synthase: OLMES_3792.
Step 6: (S)-Malate <=> Oxaloacetate. Reaction R00342 (OLMES_0200), as in step 10 of module M00009.

Entner-Doudoroff pathway, glucose-6P => glyceraldehyde-3P + pyruvate (module M00008, complete in this genome):
Step 1: beta-D-Glucose 6-phosphate => D-Glucono-1,5-lactone 6-phosphate. beta-D-Glucose 6-phosphate + NADP+ <=> D-Glucono-1,5-lactone 6-phosphate + NADPH + H+ (R02736, EC 1.1.1.363, 1.1.1.49). Catalysed by glucose-6-phosphate 1-dehydrogenase: OLMES_5129.
Step 2: D-Glucono-1,5-lactone 6-phosphate => 6-Phospho-D-gluconate. D-Glucono-1,5-lactone 6-phosphate + H2O <=> 6-Phospho-D-gluconate (R02035, EC 3.1.1.31). Catalysed by 6-phosphogluconolactonase: OLMES_5128.
Step 3: 6-Phospho-D-gluconate => 2-Dehydro-3-deoxy-6-phospho-D-gluconate. 6-Phospho-D-gluconate <=> 2-Dehydro-3-deoxy-6-phospho-D-gluconate + H2O (R02036, EC 4.2.1.12). Catalysed by phosphogluconate dehydratase: OLMES_0552.
Step 4: 2-Dehydro-3-deoxy-6-phospho-D-gluconate <=> D-Glyceraldehyde 3-phosphate + Pyruvate (R05605, EC 4.1.2.14). Catalysed by 2-dehydro-3-deoxyphosphogluconate aldolase / (4S)-4-hydroxy-2-oxoglutarate aldolase: OLMES_5127.

Glycine cleavage system (module M00621, complete in this genome):
Step 1: Glycine + Lipoylprotein <=> [Protein]-S8-aminomethyldihydrolipoyllysine + CO2 (R03425, EC 1.4.4.2). Catalysed by glycine cleavage system P protein (glycine dehydrogenase) subunit 1: gcvPA (OLMES_0767); glycine cleavage system P protein (glycine dehydrogenase) subunit 2: gcvPB (OLMES_0768).
Step 2: [Protein]-S8-aminomethyldihydrolipoyllysine + Tetrahydrofolate <=> Dihydrolipoylprotein + 5,10-Methylenetetrahydrofolate + Ammonia (R04125, EC 2.1.2.10). Catalysed by glycine cleavage system T protein (aminomethyltransferase): gcvT (OLMES_0765).
Step 3: Dihydrolipoylprotein => Lipoylprotein. Dihydrolipoylprotein + NAD+ <=> Lipoylprotein + NADH + H+ (R03815, EC 1.8.1.4). Catalysed by dihydrolipoyl dehydrogenase: OLMES_3432.
Step 4: From the substrate of step 2: Glycine + Tetrahydrofolate => Ammonia + 5,10-Methylenetetrahydrofolate. Glycine + Tetrahydrofolate + NAD+ <=> 5,10-Methylenetetrahydrofolate + Ammonia + CO2 + NADH + H+ (R01221, EC 1.4.1.27). Catalysed by glycine cleavage system P protein (glycine dehydrogenase) subunit 1: gcvPA; glycine cleavage system P protein (glycine dehydrogenase) subunit 2: gcvPB; dihydrolipoyl dehydrogenase: OLMES_3432; glycine cleavage system T protein (aminomethyltransferase): gcvT; glycine cleavage system H protein: gcvH (OLMES_0766).

Serine biosynthesis, glycerate-3P => serine (module M00020, complete in this genome):
Step 1: 3-Phospho-D-glycerate => 3-Phosphonooxypyruvate. 3-Phospho-D-glycerate + NAD+ <=> 3-Phosphonooxypyruvate + NADH + H+ (R01513, EC 1.1.1.95). Catalysed by D-3-phosphoglycerate dehydrogenase / 2-oxoglutarate reductase: OLMES_1753, OLMES_4166.
Step 2: 3-Phosphonooxypyruvate => O-Phospho-L-serine. O-Phospho-L-serine + 2-Oxoglutarate <=> 3-Phosphonooxypyruvate + L-Glutamate (R04173, EC 2.6.1.52). Catalysed by phosphoserine aminotransferase: OLMES_0435.
Step 3: O-Phospho-L-serine => L-Serine. O-Phospho-L-serine + H2O <=> L-Serine + Orthophosphate (R00582, EC 3.1.3.3). Catalysed by phosphoserine phosphatase: OLMES_1811; phosphoserine / homoserine phosphotransferase: OLMES_3317.

Cysteine biosynthesis, serine => cysteine (module M00021, complete in this genome):
Step 1: L-Serine => O-Acetyl-L-serine. L-Serine + Acetyl-CoA <=> O-Acetyl-L-serine + CoA (R00586, EC 2.3.1.30). Catalysed by serine O-acetyltransferase: OLMES_2480.
Step 2: O-Acetyl-L-serine + Hydrogen sulfide => L-Cysteine. O-Acetyl-L-serine + Hydrogen sulfide <=> L-Cysteine + Acetate (R00897, EC 2.5.1.47). Catalysed by cysteine synthase: OLMES_3344.

Phosphate acetyltransferase-acetate kinase pathway, acetyl-CoA => acetate (module M00579, complete in this genome):
Step 1: Acetyl-CoA <=> Acetyl phosphate. Acetyl-CoA + Orthophosphate <=> CoA + Acetyl phosphate (R00230, EC 2.3.1.8). Catalysed by phosphate acetyltransferase: OLMES_2492.
Step 2: Acetyl phosphate <=> Acetate. ATP + Acetate <=> ADP + Acetyl phosphate (R00315, EC 2.7.2.1). Catalysed by acetate kinase: OLMES_0168.

Reductive pentose phosphate cycle (Calvin cycle) (module M00165, partly present):
Step 1: CO2 + D-Ribulose 1,5-bisphosphate => 3-Phospho-D-glycerate. Reaction R00024. No gene is listed for this step.
Step 2: 3-Phospho-D-glycerate <=> 3-Phospho-D-glyceroyl phosphate. Reaction R01512 (OLMES_1719), as in step 3 of module M00002.
Step 3: 3-Phospho-D-glyceroyl phosphate <=> D-Glyceraldehyde 3-phosphate. Reaction R01061 (OLMES_0551, OLMES_2604), as in step 2 of module M00002.
Step 4: D-Glyceraldehyde 3-phosphate <=> Glycerone phosphate. Reaction R01015 (OLMES_1495), as in step 1 of module M00002.
Step 5: D-Glyceraldehyde 3-phosphate + Glycerone phosphate <=> D-Fructose 1,6-bisphosphate. D-Fructose 1,6-bisphosphate <=> Glycerone phosphate + D-Glyceraldehyde 3-phosphate (R01068, EC 4.1.2.13). Catalysed by fructose-bisphosphate aldolase, class II: OLMES_1720.
Step 6: D-Fructose 1,6-bisphosphate => D-Fructose 6-phosphate. D-Fructose 1,6-bisphosphate + H2O <=> D-Fructose 6-phosphate + Orthophosphate (R00762, EC 3.1.3.11). Catalysed by fructose-1,6-bisphosphatase I: OLMES_4226.
Step 7: D-Fructose 6-phosphate + D-Glyceraldehyde 3-phosphate <=> D-Erythrose 4-phosphate + D-Xylulose 5-phosphate. Reaction R01067 (OLMES_1717, OLMES_5573, OLMES_5574), as in step 1 of module M00007.
Step 8: D-Erythrose 4-phosphate + Glycerone phosphate => Sedoheptulose 1,7-bisphosphate. Sedoheptulose 1,7-bisphosphate <=> Glycerone phosphate + D-Erythrose 4-phosphate (R01829, EC 4.1.2.13). Catalysed by fructose-bisphosphate aldolase, class II: OLMES_1720.
Step 9: From the product of step 7: D-Erythrose 4-phosphate + D-Fructose 6-phosphate <=> Sedoheptulose 7-phosphate + D-Glyceraldehyde 3-phosphate. Reaction R08575 (OLMES_2617), as in step 2 of module M00007.
Step 10: From the product of step 8: Sedoheptulose 1,7-bisphosphate => Sedoheptulose 7-phosphate. Reaction R01845. No gene is listed for this step.
Step 11: Sedoheptulose 7-phosphate + D-Glyceraldehyde 3-phosphate <=> D-Ribose 5-phosphate + D-Xylulose 5-phosphate. Reaction R01641 (OLMES_1717, OLMES_5573, OLMES_5574), as in step 3 of module M00007.
Step 12: D-Ribose 5-phosphate <=> D-Ribulose 5-phosphate. Reaction R01056 (OLMES_0985), as in step 5 of module M00007.
Step 13: From the product of step 11: D-Xylulose 5-phosphate <=> D-Ribulose 5-phosphate. Reaction R01529 (OLMES_4530), as in step 4 of module M00007.
Step 14: D-Ribulose 5-phosphate => D-Ribulose 1,5-bisphosphate. ATP + D-Ribulose 5-phosphate <=> ADP + D-Ribulose 1,5-bisphosphate (R01523, EC 2.7.1.19). Catalysed by phosphoribulokinase: OLMES_4558.

Pentose phosphate pathway (Pentose phosphate cycle) (module M00004, partly present):
Step 1: beta-D-Glucose 6-phosphate => D-Glucono-1,5-lactone 6-phosphate. Reaction R02736 (OLMES_5129), as in step 1 of module M00008. Alternatively: beta-D-Glucose 6-phosphate + NAD+ <=> D-Glucono-1,5-lactone 6-phosphate + NADH + H+ (R10907, EC 1.1.1.363). Catalysed by glucose-6-phosphate 1-dehydrogenase: OLMES_5129.
Step 2: D-Glucono-1,5-lactone 6-phosphate => 6-Phospho-D-gluconate. Reaction R02035 (OLMES_5128), as in step 2 of module M00008.
Step 3: 6-Phospho-D-gluconate => D-Ribulose 5-phosphate. Reaction R01528 or R10221. No gene is listed for this step.
Step 4: D-Ribulose 5-phosphate <=> D-Xylulose 5-phosphate. Reaction R01529 (OLMES_4530), as in step 4 of module M00007.
Step 5: From the product of step 3: D-Ribulose 5-phosphate <=> D-Ribose 5-phosphate. Reaction R01056 (OLMES_0985), as in step 5 of module M00007.
Step 6: D-Ribose 5-phosphate + D-Xylulose 5-phosphate <=> Sedoheptulose 7-phosphate + D-Glyceraldehyde 3-phosphate. Reaction R01641 (OLMES_1717, OLMES_5573, OLMES_5574), as in step 3 of module M00007.
Step 7: Sedoheptulose 7-phosphate + D-Glyceraldehyde 3-phosphate <=> D-Erythrose 4-phosphate + D-Fructose 6-phosphate. Reaction R08575 (OLMES_2617), as in step 2 of module M00007.
Step 8: D-Erythrose 4-phosphate + D-Xylulose 5-phosphate <=> D-Fructose 6-phosphate + D-Glyceraldehyde 3-phosphate. Reaction R01067 (OLMES_1717, OLMES_5573, OLMES_5574), as in step 1 of module M00007.
Step 9: D-Fructose 6-phosphate <=> alpha-D-Glucose 6-phosphate. alpha-D-Glucose 6-phosphate <=> D-Fructose 6-phosphate (R13199, EC 5.3.1.9). Catalysed by glucose-6-phosphate isomerase: OLMES_4605.
Step 10: alpha-D-Glucose 6-phosphate <=> beta-D-Glucose 6-phosphate (R02739, EC 5.3.1.9). Catalysed by glucose-6-phosphate isomerase: OLMES_4605.

Ethylmalonyl pathway (module M00373, partly present):
Step 1: Acetyl-CoA <=> Acetoacetyl-CoA. 2 Acetyl-CoA <=> CoA + Acetoacetyl-CoA (R00238, EC 2.3.1.9). Catalysed by acetyl-CoA C-acetyltransferase: OLMES_1626, OLMES_1910, OLMES_2468, OLMES_3515, OLMES_4370.
Step 2: Acetoacetyl-CoA <=> (R)-3-Hydroxybutanoyl-CoA. (R)-3-Hydroxybutanoyl-CoA + NADP+ <=> Acetoacetyl-CoA + NADPH + H+ (R01977, EC 1.1.1.36). Catalysed by acetoacetyl-CoA reductase: OLMES_3487.
Step 3: (R)-3-Hydroxybutanoyl-CoA <=> Crotonoyl-CoA. (R)-3-Hydroxybutanoyl-CoA <=> Crotonoyl-CoA + H2O (R03027, EC 4.2.1.55). Catalysed by 3-hydroxybutyryl-CoA dehydratase: OLMES_3332.
Step 4: Crotonoyl-CoA => (2S)-Ethylmalonyl-CoA. (2S)-Ethylmalonyl-CoA + NADP+ <=> Crotonoyl-CoA + CO2 + NADPH + H+ (R09291, EC 1.3.1.85). Catalysed by crotonyl-CoA carboxylase/reductase: OLMES_2177.
Step 5: (2S)-Ethylmalonyl-CoA <=> (2R)-Ethylmalonyl-CoA (R09979, EC 5.1.99.1). Catalysed by methylmalonyl-CoA/ethylmalonyl-CoA epimerase: OLMES_2178.
Step 6: (2R)-Ethylmalonyl-CoA <=> (2S)-Methylsuccinyl-CoA (R09292, EC 5.4.99.63). Catalysed by ethylmalonyl-CoA mutase: OLMES_2175.
Step 7: (2S)-Methylsuccinyl-CoA => 2-Methylfumaryl-CoA. (2S)-Methylsuccinyl-CoA + Electron-transferring flavoprotein <=> 2-Methylfumaryl-CoA + Reduced electron-transferring flavoprotein (R09293, EC 1.3.8.12). Catalysed by (2S)-methylsuccinyl-CoA dehydrogenase: OLMES_2174.
Step 8: 2-Methylfumaryl-CoA <=> L-erythro-3-Methylmalyl-CoA. Reaction R05076. No gene is listed for this step.
Step 9: L-erythro-3-Methylmalyl-CoA <=> Propanoyl-CoA + Glyoxylate. Reaction R00934. No gene is listed for this step.
Step 10: Glyoxylate <=> L-Malyl-CoA. Reaction R00473. No gene is listed for this step.
Step 11: L-Malyl-CoA => (S)-Malate. Reaction R10612. No gene is listed for this step.
Step 12: From the product of step 9: Propanoyl-CoA => (S)-Methylmalonyl-CoA. Reaction R01859. No gene is listed for this step.
Step 13: (S)-Methylmalonyl-CoA => (R)-Methylmalonyl-CoA. (R)-Methylmalonyl-CoA <=> (S)-Methylmalonyl-CoA (R02765, EC 5.1.99.1). Catalysed by methylmalonyl-CoA/ethylmalonyl-CoA epimerase: OLMES_2178.
Step 14: (R)-Methylmalonyl-CoA => Succinyl-CoA. Reaction R00833. No gene is listed for this step.

Reductive citrate cycle (Arnon-Buchanan cycle) (module M00173, partly present):
Step 1: Acetyl-CoA <=> Pyruvate. Reaction R01196 or R10866. No gene is listed for this step.
Step 2: Pyruvate => Phosphoenolpyruvate. ATP + Pyruvate + H2O <=> AMP + Phosphoenolpyruvate + Orthophosphate (R00199, EC 2.7.9.2). Catalysed by pyruvate, water dikinase: OLMES_2201.
Step 3: Phosphoenolpyruvate => Oxaloacetate. Orthophosphate + Oxaloacetate <=> H2O + Phosphoenolpyruvate + CO2 (R00345, EC 4.1.1.31). Catalysed by phosphoenolpyruvate carboxylase: OLMES_1256.
Alternative to steps 2-3: Pyruvate => Oxaloacetate. ATP + Pyruvate + HCO3- <=> ADP + Orthophosphate + Oxaloacetate (R00344, EC 6.4.1.1). Catalysed by pyruvate carboxylase subunit A: OLMES_5311; pyruvate carboxylase subunit B: OLMES_5310.
Step 4: Oxaloacetate <=> (S)-Malate. Reaction R00342 (OLMES_0200), as in step 10 of module M00009.
Step 5: (S)-Malate <=> Fumarate. Reaction R01082 (OLMES_3479, OLMES_5191), as in step 9 of module M00009.
Step 6: Fumarate <=> Succinate. Reaction R02164 (OLMES_3436, OLMES_3435, OLMES_3438, OLMES_3437), as in step 8 of module M00009.
Step 7: Succinate <=> Succinyl-CoA. Reaction R00405 (OLMES_3430, OLMES_3431), as in step 7 of module M00009.
Step 8: Succinyl-CoA <=> 2-Oxoglutarate. Reaction R01197. No gene is listed for this step.
Step 9: 2-Oxoglutarate <=> Isocitrate. Reaction R00267 (OLMES_2059, OLMES_5514), as in step 3 of module M00009.
Step 10: Isocitrate => cis-Aconitate. Reaction R01900 (OLMES_2230), as in step 2 of module M00009.
Step 11: cis-Aconitate => Citrate. Reaction R01325 (OLMES_2230), as in step 2 of module M00009.
Step 12: Citrate => (3S)-Citryl-CoA. Reaction R01322. No gene is listed for this step.
Step 13: (3S)-Citryl-CoA => Oxaloacetate + Acetyl-CoA. Reaction R00354. No gene is listed for this step.

Formaldehyde assimilation, serine pathway (module M00346, partly present):
Step 1: Glycine => L-Serine. 5,10-Methylenetetrahydrofolate + Glycine + H2O <=> Tetrahydrofolate + L-Serine (R00945, EC 2.1.2.1). Catalysed by glycine hydroxymethyltransferase: OLMES_0801, OLMES_5032.
Step 2: L-Serine => Hydroxypyruvate. L-Serine + Glyoxylate <=> Hydroxypyruvate + Glycine (R00588, EC 2.6.1.45). Catalysed by alanine-glyoxylate transaminase / serine-glyoxylate transaminase / serine-pyruvate transaminase: OLMES_4753.
Step 3: Hydroxypyruvate => D-Glycerate. D-Glycerate + NAD+ <=> Hydroxypyruvate + NADH + H+ (R01388, EC 1.1.1.29). Catalysed by glycerate dehydrogenase: OLMES_1697.
Step 4: D-Glycerate => 2-Phospho-D-glycerate. Reaction R08572. No gene is listed for this step.
Step 5: 2-Phospho-D-glycerate <=> Phosphoenolpyruvate. Reaction R00658 (OLMES_3645), as in step 5 of module M00002.
Step 6: Phosphoenolpyruvate => Oxaloacetate. Reaction R00345 (OLMES_1256), as in step 3 of module M00173.
Step 7: Oxaloacetate <=> (S)-Malate. Reaction R00342 (OLMES_0200), as in step 10 of module M00009.
Step 8: (S)-Malate => L-Malyl-CoA. Reaction R01256. No gene is listed for this step.
Step 9: L-Malyl-CoA <=> Glyoxylate. Reaction R00473. No gene is listed for this step.
Step 10: Glyoxylate => Glycine. Reaction R00588 (OLMES_4753), as in step 2 of module M00346.

Further reactions:
3-Hydroxypropionyl-CoA => Propenoyl-CoA. 3-Hydroxypropionyl-CoA <=> Propenoyl-CoA + H2O (R03045, EC 4.2.1.17). Catalysed by 3-hydroxyacyl-CoA dehydrogenase / enoyl-CoA hydratase / 3-hydroxybutyryl-CoA epimerase: OLMES_2467, OLMES_3516, OLMES_5091; 3-hydroxyacyl-CoA dehydrogenase / enoyl-CoA hydratase / 3-hydroxybutyryl-CoA epimerase / enoyl-CoA isomerase: OLMES_2513.
2-Methylfumaryl-CoA <=> 3-Methylfumaryl-CoA (R09283, EC 5.4.1.3). Catalysed by 2-methylfumaryl-CoA isomerase: OLMES_2172.
3-Methylfumaryl-CoA => (3S)-Citramalyl-CoA. 3-Methylfumaryl-CoA + H2O <=> (3S)-Citramalyl-CoA (R09282, EC 4.2.1.153). Catalysed by 3-methylfumaryl-CoA hydratase: OLMES_2171.
Crotonoyl-CoA <=> (S)-3-Hydroxybutanoyl-CoA. (S)-3-Hydroxybutanoyl-CoA <=> Crotonoyl-CoA + H2O (R03026, EC 4.2.1.17). Catalysed by 3-hydroxyacyl-CoA dehydrogenase / enoyl-CoA hydratase / 3-hydroxybutyryl-CoA epimerase: OLMES_2467, OLMES_3516, OLMES_5091; 3-hydroxyacyl-CoA dehydrogenase / enoyl-CoA hydratase / 3-hydroxybutyryl-CoA epimerase / enoyl-CoA isomerase: OLMES_2513.
(S)-3-Hydroxybutanoyl-CoA <=> Acetoacetyl-CoA. (S)-3-Hydroxybutanoyl-CoA + NAD+ <=> Acetoacetyl-CoA + NADH + H+ (R01975, EC 1.1.1.35). Catalysed by 3-hydroxyacyl-CoA dehydrogenase / enoyl-CoA hydratase / 3-hydroxybutyryl-CoA epimerase: OLMES_2467, OLMES_3516, OLMES_5091; 3-hydroxyacyl-CoA dehydrogenase / enoyl-CoA hydratase / 3-hydroxybutyryl-CoA epimerase / enoyl-CoA isomerase: OLMES_2513; 3-hydroxyacyl-CoA dehydrogenase: OLMES_5351.
D-Fructose 6-phosphate => D-Fructose 1,6-bisphosphate. ATP + D-Fructose 6-phosphate <=> ADP + D-Fructose 1,6-bisphosphate (R00756, EC 2.7.1.11). Catalysed by ATP-dependent phosphofructokinase / diphosphate-dependent phosphofructokinase: OLMES_4094.
Glyoxylate + L-Glutamate => 2-Oxoglutarate + Glycine. Glycine + 2-Oxoglutarate <=> Glyoxylate + L-Glutamate (R00372, EC 2.6.1.44). Catalysed by alanine-glyoxylate transaminase / serine-glyoxylate transaminase / serine-pyruvate transaminase: OLMES_4753.
Glyoxylate => Glycine. L-Alanine + Glyoxylate <=> Pyruvate + Glycine (R00369, EC 2.6.1.44). Catalysed by alanine-glyoxylate transaminase / serine-glyoxylate transaminase / serine-pyruvate transaminase: OLMES_4753.
D-Glycerate => 3-Phospho-D-glycerate. ATP + D-Glycerate <=> ADP + 3-Phospho-D-glycerate (R01514, EC 2.7.1.31). Catalysed by D-glycerate 3-kinase: OLMES_0549.
Acetate => Acetyl-CoA. ATP + Acetate + CoA <=> AMP + Diphosphate + Acetyl-CoA (R00235, EC 6.2.1.1). Catalysed by acetyl-CoA synthetase: OLMES_4400.
10-Formyltetrahydrofolate => 5,10-Methenyltetrahydrofolate. 5,10-Methenyltetrahydrofolate + H2O <=> 10-Formyltetrahydrofolate + H+ (R01655, EC 3.5.4.9). Catalysed by methylenetetrahydrofolate dehydrogenase (NADP+) / methenyltetrahydrofolate cyclohydrolase: OLMES_2236.
5,10-Methenyltetrahydrofolate => 5,10-Methylenetetrahydrofolate. 5,10-Methylenetetrahydrofolate + NADP+ <=> 5,10-Methenyltetrahydrofolate + NADPH (R01220, EC 1.5.1.5). Catalysed by methylenetetrahydrofolate dehydrogenase (NADP+) / methenyltetrahydrofolate cyclohydrolase: OLMES_2236.
5,10-Methylenetetrahydrofolate => 5-Methyltetrahydrofolate. 5-Methyltetrahydrofolate + NAD+ <=> 5,10-Methylenetetrahydrofolate + NADH + H+ (R07168, EC 1.5.1.54). Catalysed by methylenetetrahydrofolate reductase (NADH): OLMES_1712.
3-Oxopropanoate => Acetyl-CoA. 3-Oxopropanoate + CoA + NAD+ <=> Acetyl-CoA + CO2 + NADH + H+ (R00705, EC 1.2.1.18, 1.2.1.27). Catalysed by malonate-semialdehyde dehydrogenase (acetylating) / methylmalonate-semialdehyde dehydrogenase: OLMES_4818.
3-Oxopropanoate => Acetyl-CoA. 3-Oxopropanoate + CoA + NADP+ <=> Acetyl-CoA + CO2 + NADPH + H+ (R00706, EC 1.2.1.18). Catalysed by malonate-semialdehyde dehydrogenase (acetylating) / methylmalonate-semialdehyde dehydrogenase: OLMES_4818.
2-Dehydro-3-deoxy-D-gluconate => 2-Dehydro-3-deoxy-6-phospho-D-gluconate. ATP + 2-Dehydro-3-deoxy-D-gluconate <=> ADP + 2-Dehydro-3-deoxy-6-phospho-D-gluconate (R01541, EC 2.7.1.45). Catalysed by 2-dehydro-3-deoxygluconokinase: OLMES_5483.
Oxaloacetate => Phosphoenolpyruvate. ATP + Oxaloacetate <=> ADP + Phosphoenolpyruvate + CO2 (R00341, EC 4.1.1.49). Catalysed by phosphoenolpyruvate carboxykinase (ATP): OLMES_0333.
(S)-Malate <=> Pyruvate + CO2. (S)-Malate + NADP+ <=> Pyruvate + CO2 + NADPH + H+ (R00216, EC 1.1.1.40). Catalysed by malate dehydrogenase (oxaloacetate-decarboxylating)(NADP+): OLMES_0783.
D-Ribose 5-phosphate <=> 5-Phospho-alpha-D-ribose 1-diphosphate. ATP + D-Ribose 5-phosphate <=> AMP + 5-Phospho-alpha-D-ribose 1-diphosphate (R01049, EC 2.7.6.1). Catalysed by ribose-phosphate pyrophosphokinase: OLMES_1180, OLMES_1409.
Pyruvate => Acetyl-CoA. Pyruvate + CoA + NAD+ <=> Acetyl-CoA + CO2 + NADH + H+ (R00209, EC 1.2.1.104). Catalysed by pyruvate dehydrogenase E1 component: OLMES_1512; dihydrolipoyl dehydrogenase: OLMES_3432; pyruvate dehydrogenase E2 component (dihydrolipoyllysine-residue acetyltransferase): OLMES_1513.
2-Oxoglutarate => Succinyl-CoA. 2-Oxoglutarate + CoA + NAD+ <=> Succinyl-CoA + CO2 + NADH + H+ (R08549, EC 1.2.1.105). Catalysed by 2-oxoglutarate dehydrogenase E1 component: OLMES_3434; dihydrolipoyl dehydrogenase: OLMES_3432; 2-oxoglutarate dehydrogenase E2 component (dihydrolipoamide succinyltransferase): OLMES_3433.
alpha-D-Glucose 6-phosphate <=> beta-D-Fructose 6-phosphate (R02740, EC 5.3.1.9). Catalysed by glucose-6-phosphate isomerase: OLMES_4605.
L-Serine => Ammonia + Pyruvate. L-Serine <=> Pyruvate + Ammonia (R00220, EC 4.3.1.17, 4.3.1.19). Catalysed by L-serine dehydratase: OLMES_5119; threonine dehydratase: ilvA (OLMES_0986), OLMES_1115, OLMES_1129.
Formaldehyde => Formate. S-Formylglutathione + H2O <=> Formate + Glutathione (R00527, EC 3.1.2.12). Catalysed by S-formylglutathione hydrolase: OLMES_0643, OLMES_2779.
Formaldehyde => Formate. S-(Hydroxymethyl)glutathione + NAD+ <=> S-Formylglutathione + NADH + H+ (R06983, EC 1.1.1.284). Catalysed by S-(hydroxymethyl)glutathione dehydrogenase / alcohol dehydrogenase: OLMES_0642, OLMES_2776.

Modules complete in this genome:
Serine biosynthesis, glycerate-3P => serine (M00020)
Cysteine biosynthesis, serine => cysteine (M00021)
Citrate cycle, first carbon oxidation, oxaloacetate => 2-oxoglutarate (M00010)
Citrate cycle, second carbon oxidation, 2-oxoglutarate => oxaloacetate (M00011)
Glyoxylate cycle (M00012)
Glycolysis, core module involving three-carbon compounds (M00002)
PRPP biosynthesis, ribose-5P => PRPP (M00005)
Pentose phosphate pathway, non-oxidative phase, fructose-6P => ribose-5P (M00007)
Entner-Doudoroff pathway, glucose-6P => glyceraldehyde-3P + pyruvate (M00008)
Citrate cycle (TCA cycle, Krebs cycle) (M00009)
Glycine cleavage system (M00621)
Phosphate acetyltransferase-acetate kinase pathway, acetyl-CoA => acetate (M00579)
CAM (Crassulacean acid metabolism), dark (M00168)
Pyruvate oxidation, pyruvate => acetyl-CoA (M00307)
Methylcitrate cycle (M00982)
